iMK_draft06 (jdtibochab/sensitivityAnalysis): Triacylglycerol biosynthesis (part 8 of 12)
Organism: an organism or community that the file does not name
1056 reactions and 4 genes.
The model file names no subsystems; reactions are grouped by the subsystem or pathway that their identifiers have in BiGG, VMH, KEGG or MetaCyc, so a group may be only a fragment of its pathway.

631. Phospholipid: diacylglycerol acyltransferase (16:1(9Z)/14:0/16:1(9Z))
   1,2-Diacyl-sn-glycerol(16:1(9Z)/14:0) + Phosphatidylcholine(22:6(4Z,7Z,10Z,13Z,16Z,19Z)/16:1(9Z)) => 1-22:6(4Z,7Z,10Z,13Z,16Z,19Z)-2-lysophosphatidylcholine + Triacylglycerol (16:1(9Z)/14:0/16:1(9Z))  (cytosol)
   Genes: CylT024712-RA or CylT028751-RA
   Note: Reaction included by getModelFromHomology

632. Phospholipid: diacylglycerol acyltransferase (16:1(9Z)/14:0/16:1(9Z))
   1,2-Diacyl-sn-glycerol(16:1(9Z)/14:0) + Phosphatidylcholine(18:2(9Z,12Z)/16:1(9Z)) => 1-18:2(9Z,12Z)-2-lysophosphatidylcholine + Triacylglycerol (16:1(9Z)/14:0/16:1(9Z))  (cytosol)
   Genes: CylT024712-RA or CylT028751-RA
   Note: Reaction included by getModelFromHomology

633. Phospholipid: diacylglycerol acyltransferase (16:1(9Z)/14:0/16:1(9Z))
   1,2-Diacyl-sn-glycerol(16:1(9Z)/14:0) + Phosphatidylethanolamine(14:0/16:1(9Z)) => 1-Acyl-sn-glycero-3-phosphoethanolamine (n-C14:0) + Triacylglycerol (16:1(9Z)/14:0/16:1(9Z))  (cytosol)
   Genes: CylT024712-RA or CylT028751-RA
   Note: Reaction included by getModelFromHomology

634. Phospholipid: diacylglycerol acyltransferase (16:1(9Z)/14:0/16:1(9Z))
   1,2-Diacyl-sn-glycerol(16:1(9Z)/14:0) + Phosphatidylethanolamine(16:0/16:1(9Z)) => 1-Acyl-sn-glycero-3-phosphoethanolamine (n-C16:0) + Triacylglycerol (16:1(9Z)/14:0/16:1(9Z))  (cytosol)
   Genes: CylT024712-RA or CylT028751-RA
   Note: Reaction included by getModelFromHomology

635. Phospholipid: diacylglycerol acyltransferase (16:1(9Z)/14:0/16:1(9Z))
   1,2-Diacyl-sn-glycerol(16:1(9Z)/14:0) + Phosphatidylethanolamine (dihexadec-9enoyl, n-C16:1) => 1-Acyl-sn-glycero-3-phosphoethanolamine (n-C16:1) + Triacylglycerol (16:1(9Z)/14:0/16:1(9Z))  (cytosol)
   Genes: CylT024712-RA or CylT028751-RA
   Note: Reaction included by getModelFromHomology

636. Phospholipid: diacylglycerol acyltransferase (16:1(9Z)/14:0/16:1(9Z))
   1,2-Diacyl-sn-glycerol(16:1(9Z)/14:0) + Phosphatidylethanolamine(18:0/16:1(9Z)) => 1-Acyl-sn-glycero-3-phosphoethanolamine (n-C18:0) + Triacylglycerol (16:1(9Z)/14:0/16:1(9Z))  (cytosol)
   Genes: CylT024712-RA or CylT028751-RA
   Note: Reaction included by getModelFromHomology

637. Phospholipid: diacylglycerol acyltransferase (16:1(9Z)/14:0/16:1(9Z))
   1,2-Diacyl-sn-glycerol(16:1(9Z)/14:0) + Phosphatidylethanolamine(18:1(9Z)/16:1(9Z)) => 1-Acyl-sn-glycero-3-phosphoethanolamine (n-C18:1) + Triacylglycerol (16:1(9Z)/14:0/16:1(9Z))  (cytosol)
   Genes: CylT024712-RA or CylT028751-RA
   Note: Reaction included by getModelFromHomology

638. Phospholipid: diacylglycerol acyltransferase (16:1(9Z)/14:0/16:1(9Z))
   1,2-Diacyl-sn-glycerol(16:1(9Z)/14:0) + Phosphatidylethanolamine(20:5(5Z,8Z,11Z,14Z,17Z)/16:1(9Z)) => 1-20:5(5Z,8Z,11Z,14Z,17Z)-2-lysophosphatidylethanolamine + Triacylglycerol (16:1(9Z)/14:0/16:1(9Z))  (cytosol)
   Genes: CylT024712-RA or CylT028751-RA
   Note: Reaction included by getModelFromHomology

639. Phospholipid: diacylglycerol acyltransferase (16:1(9Z)/14:0/16:1(9Z))
   1,2-Diacyl-sn-glycerol(16:1(9Z)/14:0) + Phosphatidylethanolamine(22:6(4Z,7Z,10Z,13Z,16Z,19Z)/16:1(9Z)) => 1-22:6(4Z,7Z,10Z,13Z,16Z,19Z)-2-lysophosphatidylethanolamine + Triacylglycerol (16:1(9Z)/14:0/16:1(9Z))  (cytosol)
   Genes: CylT024712-RA or CylT028751-RA
   Note: Reaction included by getModelFromHomology

640. Phospholipid: diacylglycerol acyltransferase (16:1(9Z)/14:0/16:1(9Z))
   1,2-Diacyl-sn-glycerol(16:1(9Z)/14:0) + Phosphatidylethanolamine(18:2(9Z,12Z)/16:1(9Z)) => 1-18:2(9Z,12Z)-2-lysophosphatidylethanolamine + Triacylglycerol (16:1(9Z)/14:0/16:1(9Z))  (cytosol)
   Genes: CylT024712-RA or CylT028751-RA
   Note: Reaction included by getModelFromHomology

641. Phospholipid: diacylglycerol acyltransferase (16:1(9Z)/20:5(5Z,8Z,11Z,14Z,17Z)/18:3(6Z,9Z,12Z))
   1,2-Diacyl-sn-glycerol(16:1(9Z)/20:5(5Z,8Z,11Z,14Z,17Z)) + Phosphatidylcholine(14:0/18:3(6Z,9Z,12Z)) => 1-14:0-2-lysophosphatidylcholine + Triacylglycerol (16:1(9Z)/20:5(5Z,8Z,11Z,14Z,17Z)/18:3(6Z,9Z,12Z))  (cytosol)
   Genes: CylT024712-RA or CylT028751-RA
   Note: Reaction included by getModelFromHomology

642. Phospholipid: diacylglycerol acyltransferase (16:1(9Z)/20:5(5Z,8Z,11Z,14Z,17Z)/18:3(6Z,9Z,12Z))
   1,2-Diacyl-sn-glycerol(16:1(9Z)/20:5(5Z,8Z,11Z,14Z,17Z)) + Phosphatidylcholine(16:0/18:3(6Z,9Z,12Z)) => 1-16:0-2-lysophosphatidylcholine + Triacylglycerol (16:1(9Z)/20:5(5Z,8Z,11Z,14Z,17Z)/18:3(6Z,9Z,12Z))  (cytosol)
   Genes: CylT024712-RA or CylT028751-RA
   Note: Reaction included by getModelFromHomology

643. Phospholipid: diacylglycerol acyltransferase (16:1(9Z)/20:5(5Z,8Z,11Z,14Z,17Z)/18:3(6Z,9Z,12Z))
   1,2-Diacyl-sn-glycerol(16:1(9Z)/20:5(5Z,8Z,11Z,14Z,17Z)) + Phosphatidylcholine(16:1(9Z)/18:3(6Z,9Z,12Z)) => 1-16:1(9Z)-2-lysophosphatidylcholine + Triacylglycerol (16:1(9Z)/20:5(5Z,8Z,11Z,14Z,17Z)/18:3(6Z,9Z,12Z))  (cytosol)
   Genes: CylT024712-RA or CylT028751-RA
   Note: Reaction included by getModelFromHomology

644. Phospholipid: diacylglycerol acyltransferase (16:1(9Z)/20:5(5Z,8Z,11Z,14Z,17Z)/18:3(6Z,9Z,12Z))
   1,2-Diacyl-sn-glycerol(16:1(9Z)/20:5(5Z,8Z,11Z,14Z,17Z)) + Phosphatidylcholine(18:0/18:3(6Z,9Z,12Z)) => 1-18:0-2-lysophosphatidylcholine + Triacylglycerol (16:1(9Z)/20:5(5Z,8Z,11Z,14Z,17Z)/18:3(6Z,9Z,12Z))  (cytosol)
   Genes: CylT024712-RA or CylT028751-RA
   Note: Reaction included by getModelFromHomology

645. Phospholipid: diacylglycerol acyltransferase (16:1(9Z)/20:5(5Z,8Z,11Z,14Z,17Z)/18:3(6Z,9Z,12Z))
   1,2-Diacyl-sn-glycerol(16:1(9Z)/20:5(5Z,8Z,11Z,14Z,17Z)) + Phosphatidylcholine(18:2(9Z,12Z)/18:3(6Z,9Z,12Z)) => 1-18:2(9Z,12Z)-2-lysophosphatidylcholine + Triacylglycerol (16:1(9Z)/20:5(5Z,8Z,11Z,14Z,17Z)/18:3(6Z,9Z,12Z))  (cytosol)
   Genes: CylT024712-RA or CylT028751-RA
   Note: Reaction included by getModelFromHomology

646. Phospholipid: diacylglycerol acyltransferase (16:1(9Z)/20:5(5Z,8Z,11Z,14Z,17Z)/18:3(6Z,9Z,12Z))
   1,2-Diacyl-sn-glycerol(16:1(9Z)/20:5(5Z,8Z,11Z,14Z,17Z)) + Phosphatidylcholine(18:1(9Z)/18:3(6Z,9Z,12Z)) => 1-18:1(9Z)-2-lysophosphatidylcholine + Triacylglycerol (16:1(9Z)/20:5(5Z,8Z,11Z,14Z,17Z)/18:3(6Z,9Z,12Z))  (cytosol)
   Genes: CylT024712-RA or CylT028751-RA
   Note: Reaction included by getModelFromHomology

647. Phospholipid: diacylglycerol acyltransferase (16:1(9Z)/20:5(5Z,8Z,11Z,14Z,17Z)/18:3(6Z,9Z,12Z))
   1,2-Diacyl-sn-glycerol(16:1(9Z)/20:5(5Z,8Z,11Z,14Z,17Z)) + Phosphatidylcholine(20:5(5Z,8Z,11Z,14Z,17Z)/18:3(6Z,9Z,12Z)) => 1-20:5(5Z,8Z,11Z,14Z,17Z)-2-lysophosphatidylcholine + Triacylglycerol (16:1(9Z)/20:5(5Z,8Z,11Z,14Z,17Z)/18:3(6Z,9Z,12Z))  (cytosol)
   Genes: CylT024712-RA or CylT028751-RA
   Note: Reaction included by getModelFromHomology

648. Phospholipid: diacylglycerol acyltransferase (16:1(9Z)/20:5(5Z,8Z,11Z,14Z,17Z)/18:3(6Z,9Z,12Z))
   1,2-Diacyl-sn-glycerol(16:1(9Z)/20:5(5Z,8Z,11Z,14Z,17Z)) + Phosphatidylcholine(22:6(4Z,7Z,10Z,13Z,16Z,19Z)/18:3(6Z,9Z,12Z)) => 1-22:6(4Z,7Z,10Z,13Z,16Z,19Z)-2-lysophosphatidylcholine + Triacylglycerol (16:1(9Z)/20:5(5Z,8Z,11Z,14Z,17Z)/18:3(6Z,9Z,12Z))  (cytosol)
   Genes: CylT024712-RA or CylT028751-RA
   Note: Reaction included by getModelFromHomology

649. Phospholipid: diacylglycerol acyltransferase (16:1(9Z)/20:5(5Z,8Z,11Z,14Z,17Z)/18:3(6Z,9Z,12Z))
   1,2-Diacyl-sn-glycerol(16:1(9Z)/20:5(5Z,8Z,11Z,14Z,17Z)) + Phosphatidylethanolamine(14:0/18:3(6Z,9Z,12Z)) => 1-Acyl-sn-glycero-3-phosphoethanolamine (n-C14:0) + Triacylglycerol (16:1(9Z)/20:5(5Z,8Z,11Z,14Z,17Z)/18:3(6Z,9Z,12Z))  (cytosol)
   Genes: CylT024712-RA or CylT028751-RA
   Note: Reaction included by getModelFromHomology

650. Phospholipid: diacylglycerol acyltransferase (16:1(9Z)/20:5(5Z,8Z,11Z,14Z,17Z)/18:3(6Z,9Z,12Z))
   1,2-Diacyl-sn-glycerol(16:1(9Z)/20:5(5Z,8Z,11Z,14Z,17Z)) + Phosphatidylethanolamine(16:0/18:3(6Z,9Z,12Z)) => 1-Acyl-sn-glycero-3-phosphoethanolamine (n-C16:0) + Triacylglycerol (16:1(9Z)/20:5(5Z,8Z,11Z,14Z,17Z)/18:3(6Z,9Z,12Z))  (cytosol)
   Genes: CylT024712-RA or CylT028751-RA
   Note: Reaction included by getModelFromHomology

651. Phospholipid: diacylglycerol acyltransferase (16:1(9Z)/20:5(5Z,8Z,11Z,14Z,17Z)/18:3(6Z,9Z,12Z))
   1,2-Diacyl-sn-glycerol(16:1(9Z)/20:5(5Z,8Z,11Z,14Z,17Z)) + Phosphatidylethanolamine(16:1(9Z)/18:3(6Z,9Z,12Z)) => 1-Acyl-sn-glycero-3-phosphoethanolamine (n-C16:1) + Triacylglycerol (16:1(9Z)/20:5(5Z,8Z,11Z,14Z,17Z)/18:3(6Z,9Z,12Z))  (cytosol)
   Genes: CylT024712-RA or CylT028751-RA
   Note: Reaction included by getModelFromHomology

652. Phospholipid: diacylglycerol acyltransferase (16:1(9Z)/20:5(5Z,8Z,11Z,14Z,17Z)/18:3(6Z,9Z,12Z))
   1,2-Diacyl-sn-glycerol(16:1(9Z)/20:5(5Z,8Z,11Z,14Z,17Z)) + Phosphatidylethanolamine(18:0/18:3(6Z,9Z,12Z)) => 1-Acyl-sn-glycero-3-phosphoethanolamine (n-C18:0) + Triacylglycerol (16:1(9Z)/20:5(5Z,8Z,11Z,14Z,17Z)/18:3(6Z,9Z,12Z))  (cytosol)
   Genes: CylT024712-RA or CylT028751-RA
   Note: Reaction included by getModelFromHomology

653. Phospholipid: diacylglycerol acyltransferase (16:1(9Z)/20:5(5Z,8Z,11Z,14Z,17Z)/18:3(6Z,9Z,12Z))
   1,2-Diacyl-sn-glycerol(16:1(9Z)/20:5(5Z,8Z,11Z,14Z,17Z)) + Phosphatidylethanolamine(18:2(9Z,12Z)/18:3(6Z,9Z,12Z)) => 1-18:2(9Z,12Z)-2-lysophosphatidylethanolamine + Triacylglycerol (16:1(9Z)/20:5(5Z,8Z,11Z,14Z,17Z)/18:3(6Z,9Z,12Z))  (cytosol)
   Genes: CylT024712-RA or CylT028751-RA
   Note: Reaction included by getModelFromHomology

654. Phospholipid: diacylglycerol acyltransferase (16:1(9Z)/20:5(5Z,8Z,11Z,14Z,17Z)/18:3(6Z,9Z,12Z))
   1,2-Diacyl-sn-glycerol(16:1(9Z)/20:5(5Z,8Z,11Z,14Z,17Z)) + Phosphatidylethanolamine(18:1(9Z)/18:3(6Z,9Z,12Z)) => 1-Acyl-sn-glycero-3-phosphoethanolamine (n-C18:1) + Triacylglycerol (16:1(9Z)/20:5(5Z,8Z,11Z,14Z,17Z)/18:3(6Z,9Z,12Z))  (cytosol)
   Genes: CylT024712-RA or CylT028751-RA
   Note: Reaction included by getModelFromHomology

655. Phospholipid: diacylglycerol acyltransferase (16:1(9Z)/20:5(5Z,8Z,11Z,14Z,17Z)/18:3(6Z,9Z,12Z))
   1,2-Diacyl-sn-glycerol(16:1(9Z)/20:5(5Z,8Z,11Z,14Z,17Z)) + Phosphatidylethanolamine(20:5(5Z,8Z,11Z,14Z,17Z)/18:3(6Z,9Z,12Z)) => 1-20:5(5Z,8Z,11Z,14Z,17Z)-2-lysophosphatidylethanolamine + Triacylglycerol (16:1(9Z)/20:5(5Z,8Z,11Z,14Z,17Z)/18:3(6Z,9Z,12Z))  (cytosol)
   Genes: CylT024712-RA or CylT028751-RA
   Note: Reaction included by getModelFromHomology

656. Phospholipid: diacylglycerol acyltransferase (16:1(9Z)/20:5(5Z,8Z,11Z,14Z,17Z)/18:3(6Z,9Z,12Z))
   1,2-Diacyl-sn-glycerol(16:1(9Z)/20:5(5Z,8Z,11Z,14Z,17Z)) + Phosphatidylethanolamine(22:6(4Z,7Z,10Z,13Z,16Z,19Z)/18:3(6Z,9Z,12Z)) => 1-22:6(4Z,7Z,10Z,13Z,16Z,19Z)-2-lysophosphatidylethanolamine + Triacylglycerol (16:1(9Z)/20:5(5Z,8Z,11Z,14Z,17Z)/18:3(6Z,9Z,12Z))  (cytosol)
   Genes: CylT024712-RA or CylT028751-RA
   Note: Reaction included by getModelFromHomology

657. Phospholipid: diacylglycerol acyltransferase (16:1(9Z)/20:5(5Z,8Z,11Z,14Z,17Z)/20:4(5Z,8Z,11Z,14Z))
   1,2-Diacyl-sn-glycerol(16:1(9Z)/20:5(5Z,8Z,11Z,14Z,17Z)) + Phosphatidylcholine(14:0/20:4(5Z,8Z,11Z,14Z)) => 1-14:0-2-lysophosphatidylcholine + Triacylglycerol (16:1(9Z)/20:5(5Z,8Z,11Z,14Z,17Z)/20:4(5Z,8Z,11Z,14Z))  (cytosol)
   Genes: CylT024712-RA or CylT028751-RA
   Note: Reaction included by getModelFromHomology

658. Phospholipid: diacylglycerol acyltransferase (16:1(9Z)/20:5(5Z,8Z,11Z,14Z,17Z)/20:4(5Z,8Z,11Z,14Z))
   1,2-Diacyl-sn-glycerol(16:1(9Z)/20:5(5Z,8Z,11Z,14Z,17Z)) + Phosphatidylcholine(16:0/20:4(5Z,8Z,11Z,14Z)) => 1-16:0-2-lysophosphatidylcholine + Triacylglycerol (16:1(9Z)/20:5(5Z,8Z,11Z,14Z,17Z)/20:4(5Z,8Z,11Z,14Z))  (cytosol)
   Genes: CylT024712-RA or CylT028751-RA
   Note: Reaction included by getModelFromHomology

659. Phospholipid: diacylglycerol acyltransferase (16:1(9Z)/20:5(5Z,8Z,11Z,14Z,17Z)/20:4(5Z,8Z,11Z,14Z))
   1,2-Diacyl-sn-glycerol(16:1(9Z)/20:5(5Z,8Z,11Z,14Z,17Z)) + Phosphatidylcholine(16:1(9Z)/20:4(5Z,8Z,11Z,14Z)) => 1-16:1(9Z)-2-lysophosphatidylcholine + Triacylglycerol (16:1(9Z)/20:5(5Z,8Z,11Z,14Z,17Z)/20:4(5Z,8Z,11Z,14Z))  (cytosol)
   Genes: CylT024712-RA or CylT028751-RA
   Note: Reaction included by getModelFromHomology

660. Phospholipid: diacylglycerol acyltransferase (16:1(9Z)/20:5(5Z,8Z,11Z,14Z,17Z)/20:4(5Z,8Z,11Z,14Z))
   1,2-Diacyl-sn-glycerol(16:1(9Z)/20:5(5Z,8Z,11Z,14Z,17Z)) + Phosphatidylcholine(18:0/20:4(5Z,8Z,11Z,14Z)) => 1-18:0-2-lysophosphatidylcholine + Triacylglycerol (16:1(9Z)/20:5(5Z,8Z,11Z,14Z,17Z)/20:4(5Z,8Z,11Z,14Z))  (cytosol)
   Genes: CylT024712-RA or CylT028751-RA
   Note: Reaction included by getModelFromHomology

661. Phospholipid: diacylglycerol acyltransferase (16:1(9Z)/20:5(5Z,8Z,11Z,14Z,17Z)/20:4(5Z,8Z,11Z,14Z))
   1,2-Diacyl-sn-glycerol(16:1(9Z)/20:5(5Z,8Z,11Z,14Z,17Z)) + Phosphatidylcholine(18:2(9Z,12Z)/20:4(5Z,8Z,11Z,14Z)) => 1-18:2(9Z,12Z)-2-lysophosphatidylcholine + Triacylglycerol (16:1(9Z)/20:5(5Z,8Z,11Z,14Z,17Z)/20:4(5Z,8Z,11Z,14Z))  (cytosol)
   Genes: CylT024712-RA or CylT028751-RA
   Note: Reaction included by getModelFromHomology

662. Phospholipid: diacylglycerol acyltransferase (16:1(9Z)/20:5(5Z,8Z,11Z,14Z,17Z)/20:4(5Z,8Z,11Z,14Z))
   1,2-Diacyl-sn-glycerol(16:1(9Z)/20:5(5Z,8Z,11Z,14Z,17Z)) + Phosphatidylcholine(18:1(9Z)/20:4(5Z,8Z,11Z,14Z)) => 1-18:1(9Z)-2-lysophosphatidylcholine + Triacylglycerol (16:1(9Z)/20:5(5Z,8Z,11Z,14Z,17Z)/20:4(5Z,8Z,11Z,14Z))  (cytosol)
   Genes: CylT024712-RA or CylT028751-RA
   Note: Reaction included by getModelFromHomology

663. Phospholipid: diacylglycerol acyltransferase (16:1(9Z)/20:5(5Z,8Z,11Z,14Z,17Z)/20:4(5Z,8Z,11Z,14Z))
   1,2-Diacyl-sn-glycerol(16:1(9Z)/20:5(5Z,8Z,11Z,14Z,17Z)) + Phosphatidylcholine(20:5(5Z,8Z,11Z,14Z,17Z)/20:4(5Z,8Z,11Z,14Z)) => 1-20:5(5Z,8Z,11Z,14Z,17Z)-2-lysophosphatidylcholine + Triacylglycerol (16:1(9Z)/20:5(5Z,8Z,11Z,14Z,17Z)/20:4(5Z,8Z,11Z,14Z))  (cytosol)
   Genes: CylT024712-RA or CylT028751-RA
   Note: Reaction included by getModelFromHomology

664. Phospholipid: diacylglycerol acyltransferase (16:1(9Z)/20:5(5Z,8Z,11Z,14Z,17Z)/20:4(5Z,8Z,11Z,14Z))
   1,2-Diacyl-sn-glycerol(16:1(9Z)/20:5(5Z,8Z,11Z,14Z,17Z)) + Phosphatidylcholine(22:6(4Z,7Z,10Z,13Z,16Z,19Z)/20:4(5Z,8Z,11Z,14Z)) => 1-22:6(4Z,7Z,10Z,13Z,16Z,19Z)-2-lysophosphatidylcholine + Triacylglycerol (16:1(9Z)/20:5(5Z,8Z,11Z,14Z,17Z)/20:4(5Z,8Z,11Z,14Z))  (cytosol)
   Genes: CylT024712-RA or CylT028751-RA
   Note: Reaction included by getModelFromHomology

665. Phospholipid: diacylglycerol acyltransferase (16:1(9Z)/20:5(5Z,8Z,11Z,14Z,17Z)/20:4(5Z,8Z,11Z,14Z))
   1,2-Diacyl-sn-glycerol(16:1(9Z)/20:5(5Z,8Z,11Z,14Z,17Z)) + Phosphatidylethanolamine(14:0/20:4(5Z,8Z,11Z,14Z)) => 1-Acyl-sn-glycero-3-phosphoethanolamine (n-C14:0) + Triacylglycerol (16:1(9Z)/20:5(5Z,8Z,11Z,14Z,17Z)/20:4(5Z,8Z,11Z,14Z))  (cytosol)
   Genes: CylT024712-RA or CylT028751-RA
   Note: Reaction included by getModelFromHomology

666. Phospholipid: diacylglycerol acyltransferase (16:1(9Z)/20:5(5Z,8Z,11Z,14Z,17Z)/20:4(5Z,8Z,11Z,14Z))
   1,2-Diacyl-sn-glycerol(16:1(9Z)/20:5(5Z,8Z,11Z,14Z,17Z)) + Phosphatidylethanolamine(16:0/20:4(5Z,8Z,11Z,14Z)) => 1-Acyl-sn-glycero-3-phosphoethanolamine (n-C16:0) + Triacylglycerol (16:1(9Z)/20:5(5Z,8Z,11Z,14Z,17Z)/20:4(5Z,8Z,11Z,14Z))  (cytosol)
   Genes: CylT024712-RA or CylT028751-RA
   Note: Reaction included by getModelFromHomology

667. Phospholipid: diacylglycerol acyltransferase (16:1(9Z)/20:5(5Z,8Z,11Z,14Z,17Z)/20:4(5Z,8Z,11Z,14Z))
   1,2-Diacyl-sn-glycerol(16:1(9Z)/20:5(5Z,8Z,11Z,14Z,17Z)) + Phosphatidylethanolamine(16:1(9Z)/20:4(5Z,8Z,11Z,14Z)) => 1-Acyl-sn-glycero-3-phosphoethanolamine (n-C16:1) + Triacylglycerol (16:1(9Z)/20:5(5Z,8Z,11Z,14Z,17Z)/20:4(5Z,8Z,11Z,14Z))  (cytosol)
   Genes: CylT024712-RA or CylT028751-RA
   Note: Reaction included by getModelFromHomology

668. Phospholipid: diacylglycerol acyltransferase (16:1(9Z)/20:5(5Z,8Z,11Z,14Z,17Z)/20:4(5Z,8Z,11Z,14Z))
   1,2-Diacyl-sn-glycerol(16:1(9Z)/20:5(5Z,8Z,11Z,14Z,17Z)) + Phosphatidylethanolamine(18:0/20:4(5Z,8Z,11Z,14Z)) => 1-Acyl-sn-glycero-3-phosphoethanolamine (n-C18:0) + Triacylglycerol (16:1(9Z)/20:5(5Z,8Z,11Z,14Z,17Z)/20:4(5Z,8Z,11Z,14Z))  (cytosol)
   Genes: CylT024712-RA or CylT028751-RA
   Note: Reaction included by getModelFromHomology

669. Phospholipid: diacylglycerol acyltransferase (16:1(9Z)/20:5(5Z,8Z,11Z,14Z,17Z)/20:4(5Z,8Z,11Z,14Z))
   1,2-Diacyl-sn-glycerol(16:1(9Z)/20:5(5Z,8Z,11Z,14Z,17Z)) + Phosphatidylethanolamine(18:2(9Z,12Z)/20:4(5Z,8Z,11Z,14Z)) => 1-18:2(9Z,12Z)-2-lysophosphatidylethanolamine + Triacylglycerol (16:1(9Z)/20:5(5Z,8Z,11Z,14Z,17Z)/20:4(5Z,8Z,11Z,14Z))  (cytosol)
   Genes: CylT024712-RA or CylT028751-RA
   Note: Reaction included by getModelFromHomology

670. Phospholipid: diacylglycerol acyltransferase (16:1(9Z)/20:5(5Z,8Z,11Z,14Z,17Z)/20:4(5Z,8Z,11Z,14Z))
   1,2-Diacyl-sn-glycerol(16:1(9Z)/20:5(5Z,8Z,11Z,14Z,17Z)) + Phosphatidylethanolamine(18:1(9Z)/20:4(5Z,8Z,11Z,14Z)) => 1-Acyl-sn-glycero-3-phosphoethanolamine (n-C18:1) + Triacylglycerol (16:1(9Z)/20:5(5Z,8Z,11Z,14Z,17Z)/20:4(5Z,8Z,11Z,14Z))  (cytosol)
   Genes: CylT024712-RA or CylT028751-RA
   Note: Reaction included by getModelFromHomology

671. Phospholipid: diacylglycerol acyltransferase (16:1(9Z)/20:5(5Z,8Z,11Z,14Z,17Z)/20:4(5Z,8Z,11Z,14Z))
   1,2-Diacyl-sn-glycerol(16:1(9Z)/20:5(5Z,8Z,11Z,14Z,17Z)) + Phosphatidylethanolamine(20:5(5Z,8Z,11Z,14Z,17Z)/20:4(5Z,8Z,11Z,14Z)) => 1-20:5(5Z,8Z,11Z,14Z,17Z)-2-lysophosphatidylethanolamine + Triacylglycerol (16:1(9Z)/20:5(5Z,8Z,11Z,14Z,17Z)/20:4(5Z,8Z,11Z,14Z))  (cytosol)
   Genes: CylT024712-RA or CylT028751-RA
   Note: Reaction included by getModelFromHomology

672. Phospholipid: diacylglycerol acyltransferase (16:1(9Z)/20:5(5Z,8Z,11Z,14Z,17Z)/20:4(5Z,8Z,11Z,14Z))
   1,2-Diacyl-sn-glycerol(16:1(9Z)/20:5(5Z,8Z,11Z,14Z,17Z)) + Phosphatidylethanolamine(22:6(4Z,7Z,10Z,13Z,16Z,19Z)/20:4(5Z,8Z,11Z,14Z)) => 1-22:6(4Z,7Z,10Z,13Z,16Z,19Z)-2-lysophosphatidylethanolamine + Triacylglycerol (16:1(9Z)/20:5(5Z,8Z,11Z,14Z,17Z)/20:4(5Z,8Z,11Z,14Z))  (cytosol)
   Genes: CylT024712-RA or CylT028751-RA
   Note: Reaction included by getModelFromHomology

673. Phospholipid: diacylglycerol acyltransferase (16:1(9Z)/20:5(5Z,8Z,11Z,14Z,17Z)/22:6(4Z,7Z,10Z,13Z,16Z,19Z))
   1,2-Diacyl-sn-glycerol(16:1(9Z)/20:5(5Z,8Z,11Z,14Z,17Z)) + Phosphatidylcholine(14:0/22:6(4Z,7Z,10Z,13Z,16Z,19Z)) => 1-14:0-2-lysophosphatidylcholine + Triacylglycerol (16:1(9Z)/20:5(5Z,8Z,11Z,14Z,17Z)/22:6(4Z,7Z,10Z,13Z,16Z,19Z))  (cytosol)
   Genes: CylT024712-RA or CylT028751-RA
   Note: Reaction included by getModelFromHomology

674. Phospholipid: diacylglycerol acyltransferase (16:1(9Z)/20:5(5Z,8Z,11Z,14Z,17Z)/22:6(4Z,7Z,10Z,13Z,16Z,19Z))
   1,2-Diacyl-sn-glycerol(16:1(9Z)/20:5(5Z,8Z,11Z,14Z,17Z)) + Phosphatidylcholine(16:0/22:6(4Z,7Z,10Z,13Z,16Z,19Z)) => 1-16:0-2-lysophosphatidylcholine + Triacylglycerol (16:1(9Z)/20:5(5Z,8Z,11Z,14Z,17Z)/22:6(4Z,7Z,10Z,13Z,16Z,19Z))  (cytosol)
   Genes: CylT024712-RA or CylT028751-RA
   Note: Reaction included by getModelFromHomology

675. Phospholipid: diacylglycerol acyltransferase (16:1(9Z)/20:5(5Z,8Z,11Z,14Z,17Z)/22:6(4Z,7Z,10Z,13Z,16Z,19Z))
   1,2-Diacyl-sn-glycerol(16:1(9Z)/20:5(5Z,8Z,11Z,14Z,17Z)) + Phosphatidylcholine(16:1(9Z)/22:6(4Z,7Z,10Z,13Z,16Z,19Z)) => 1-16:1(9Z)-2-lysophosphatidylcholine + Triacylglycerol (16:1(9Z)/20:5(5Z,8Z,11Z,14Z,17Z)/22:6(4Z,7Z,10Z,13Z,16Z,19Z))  (cytosol)
   Genes: CylT024712-RA or CylT028751-RA
   Note: Reaction included by getModelFromHomology

676. Phospholipid: diacylglycerol acyltransferase (16:1(9Z)/20:5(5Z,8Z,11Z,14Z,17Z)/22:6(4Z,7Z,10Z,13Z,16Z,19Z))
   1,2-Diacyl-sn-glycerol(16:1(9Z)/20:5(5Z,8Z,11Z,14Z,17Z)) + Phosphatidylcholine(18:0/22:6(4Z,7Z,10Z,13Z,16Z,19Z)) => 1-18:0-2-lysophosphatidylcholine + Triacylglycerol (16:1(9Z)/20:5(5Z,8Z,11Z,14Z,17Z)/22:6(4Z,7Z,10Z,13Z,16Z,19Z))  (cytosol)
   Genes: CylT024712-RA or CylT028751-RA
   Note: Reaction included by getModelFromHomology

677. Phospholipid: diacylglycerol acyltransferase (16:1(9Z)/20:5(5Z,8Z,11Z,14Z,17Z)/22:6(4Z,7Z,10Z,13Z,16Z,19Z))
   1,2-Diacyl-sn-glycerol(16:1(9Z)/20:5(5Z,8Z,11Z,14Z,17Z)) + Phosphatidylcholine(18:1(9Z)/22:6(4Z,7Z,10Z,13Z,16Z,19Z)) => 1-18:1(9Z)-2-lysophosphatidylcholine + Triacylglycerol (16:1(9Z)/20:5(5Z,8Z,11Z,14Z,17Z)/22:6(4Z,7Z,10Z,13Z,16Z,19Z))  (cytosol)
   Genes: CylT024712-RA or CylT028751-RA
   Note: Reaction included by getModelFromHomology

678. Phospholipid: diacylglycerol acyltransferase (16:1(9Z)/20:5(5Z,8Z,11Z,14Z,17Z)/22:6(4Z,7Z,10Z,13Z,16Z,19Z))
   1,2-Diacyl-sn-glycerol(16:1(9Z)/20:5(5Z,8Z,11Z,14Z,17Z)) + Phosphatidylcholine(20:5(5Z,8Z,11Z,14Z,17Z)/22:6(4Z,7Z,10Z,13Z,16Z,19Z)) => 1-20:5(5Z,8Z,11Z,14Z,17Z)-2-lysophosphatidylcholine + Triacylglycerol (16:1(9Z)/20:5(5Z,8Z,11Z,14Z,17Z)/22:6(4Z,7Z,10Z,13Z,16Z,19Z))  (cytosol)
   Genes: CylT024712-RA or CylT028751-RA
   Note: Reaction included by getModelFromHomology

679. Phospholipid: diacylglycerol acyltransferase (16:1(9Z)/20:5(5Z,8Z,11Z,14Z,17Z)/22:6(4Z,7Z,10Z,13Z,16Z,19Z))
   1,2-Diacyl-sn-glycerol(16:1(9Z)/20:5(5Z,8Z,11Z,14Z,17Z)) + Phosphatidylcholine(22:6(4Z,7Z,10Z,13Z,16Z,19Z)/22:6(4Z,7Z,10Z,13Z,16Z,19Z)) => 1-22:6(4Z,7Z,10Z,13Z,16Z,19Z)-2-lysophosphatidylcholine + Triacylglycerol (16:1(9Z)/20:5(5Z,8Z,11Z,14Z,17Z)/22:6(4Z,7Z,10Z,13Z,16Z,19Z))  (cytosol)
   Genes: CylT024712-RA or CylT028751-RA
   Note: Reaction included by getModelFromHomology

680. Phospholipid: diacylglycerol acyltransferase (16:1(9Z)/20:5(5Z,8Z,11Z,14Z,17Z)/22:6(4Z,7Z,10Z,13Z,16Z,19Z))
   1,2-Diacyl-sn-glycerol(16:1(9Z)/20:5(5Z,8Z,11Z,14Z,17Z)) + Phosphatidylcholine(18:2(9Z,12Z)/22:6(4Z,7Z,10Z,13Z,16Z,19Z)) => 1-18:2(9Z,12Z)-2-lysophosphatidylcholine + Triacylglycerol (16:1(9Z)/20:5(5Z,8Z,11Z,14Z,17Z)/22:6(4Z,7Z,10Z,13Z,16Z,19Z))  (cytosol)
   Genes: CylT024712-RA or CylT028751-RA
   Note: Reaction included by getModelFromHomology

681. Phospholipid: diacylglycerol acyltransferase (16:1(9Z)/20:5(5Z,8Z,11Z,14Z,17Z)/22:6(4Z,7Z,10Z,13Z,16Z,19Z))
   1,2-Diacyl-sn-glycerol(16:1(9Z)/20:5(5Z,8Z,11Z,14Z,17Z)) + Phosphatidylethanolamine(14:0/22:6(4Z,7Z,10Z,13Z,16Z,19Z)) => 1-Acyl-sn-glycero-3-phosphoethanolamine (n-C14:0) + Triacylglycerol (16:1(9Z)/20:5(5Z,8Z,11Z,14Z,17Z)/22:6(4Z,7Z,10Z,13Z,16Z,19Z))  (cytosol)
   Genes: CylT024712-RA or CylT028751-RA
   Note: Reaction included by getModelFromHomology

682. Phospholipid: diacylglycerol acyltransferase (16:1(9Z)/20:5(5Z,8Z,11Z,14Z,17Z)/22:6(4Z,7Z,10Z,13Z,16Z,19Z))
   1,2-Diacyl-sn-glycerol(16:1(9Z)/20:5(5Z,8Z,11Z,14Z,17Z)) + Phosphatidylethanolamine(16:0/22:6(4Z,7Z,10Z,13Z,16Z,19Z)) => 1-Acyl-sn-glycero-3-phosphoethanolamine (n-C16:0) + Triacylglycerol (16:1(9Z)/20:5(5Z,8Z,11Z,14Z,17Z)/22:6(4Z,7Z,10Z,13Z,16Z,19Z))  (cytosol)
   Genes: CylT024712-RA or CylT028751-RA
   Note: Reaction included by getModelFromHomology

683. Phospholipid: diacylglycerol acyltransferase (16:1(9Z)/20:5(5Z,8Z,11Z,14Z,17Z)/22:6(4Z,7Z,10Z,13Z,16Z,19Z))
   1,2-Diacyl-sn-glycerol(16:1(9Z)/20:5(5Z,8Z,11Z,14Z,17Z)) + Phosphatidylethanolamine(16:1(9Z)/22:6(4Z,7Z,10Z,13Z,16Z,19Z)) => 1-Acyl-sn-glycero-3-phosphoethanolamine (n-C16:1) + Triacylglycerol (16:1(9Z)/20:5(5Z,8Z,11Z,14Z,17Z)/22:6(4Z,7Z,10Z,13Z,16Z,19Z))  (cytosol)
   Genes: CylT024712-RA or CylT028751-RA
   Note: Reaction included by getModelFromHomology

684. Phospholipid: diacylglycerol acyltransferase (16:1(9Z)/20:5(5Z,8Z,11Z,14Z,17Z)/22:6(4Z,7Z,10Z,13Z,16Z,19Z))
   1,2-Diacyl-sn-glycerol(16:1(9Z)/20:5(5Z,8Z,11Z,14Z,17Z)) + Phosphatidylethanolamine(18:0/22:6(4Z,7Z,10Z,13Z,16Z,19Z)) => 1-Acyl-sn-glycero-3-phosphoethanolamine (n-C18:0) + Triacylglycerol (16:1(9Z)/20:5(5Z,8Z,11Z,14Z,17Z)/22:6(4Z,7Z,10Z,13Z,16Z,19Z))  (cytosol)
   Genes: CylT024712-RA or CylT028751-RA
   Note: Reaction included by getModelFromHomology

685. Phospholipid: diacylglycerol acyltransferase (16:1(9Z)/20:5(5Z,8Z,11Z,14Z,17Z)/22:6(4Z,7Z,10Z,13Z,16Z,19Z))
   1,2-Diacyl-sn-glycerol(16:1(9Z)/20:5(5Z,8Z,11Z,14Z,17Z)) + Phosphatidylethanolamine(18:1(9Z)/22:6(4Z,7Z,10Z,13Z,16Z,19Z)) => 1-Acyl-sn-glycero-3-phosphoethanolamine (n-C18:1) + Triacylglycerol (16:1(9Z)/20:5(5Z,8Z,11Z,14Z,17Z)/22:6(4Z,7Z,10Z,13Z,16Z,19Z))  (cytosol)
   Genes: CylT024712-RA or CylT028751-RA
   Note: Reaction included by getModelFromHomology

686. Phospholipid: diacylglycerol acyltransferase (16:1(9Z)/20:5(5Z,8Z,11Z,14Z,17Z)/22:6(4Z,7Z,10Z,13Z,16Z,19Z))
   1,2-Diacyl-sn-glycerol(16:1(9Z)/20:5(5Z,8Z,11Z,14Z,17Z)) + Phosphatidylethanolamine(20:5(5Z,8Z,11Z,14Z,17Z)/22:6(4Z,7Z,10Z,13Z,16Z,19Z)) => 1-20:5(5Z,8Z,11Z,14Z,17Z)-2-lysophosphatidylethanolamine + Triacylglycerol (16:1(9Z)/20:5(5Z,8Z,11Z,14Z,17Z)/22:6(4Z,7Z,10Z,13Z,16Z,19Z))  (cytosol)
   Genes: CylT024712-RA or CylT028751-RA
   Note: Reaction included by getModelFromHomology

687. Phospholipid: diacylglycerol acyltransferase (16:1(9Z)/20:5(5Z,8Z,11Z,14Z,17Z)/22:6(4Z,7Z,10Z,13Z,16Z,19Z))
   1,2-Diacyl-sn-glycerol(16:1(9Z)/20:5(5Z,8Z,11Z,14Z,17Z)) + Phosphatidylethanolamine(22:6(4Z,7Z,10Z,13Z,16Z,19Z)/22:6(4Z,7Z,10Z,13Z,16Z,19Z)) => 1-22:6(4Z,7Z,10Z,13Z,16Z,19Z)-2-lysophosphatidylethanolamine + Triacylglycerol (16:1(9Z)/20:5(5Z,8Z,11Z,14Z,17Z)/22:6(4Z,7Z,10Z,13Z,16Z,19Z))  (cytosol)
   Genes: CylT024712-RA or CylT028751-RA
   Note: Reaction included by getModelFromHomology

688. Phospholipid: diacylglycerol acyltransferase (16:1(9Z)/20:5(5Z,8Z,11Z,14Z,17Z)/22:6(4Z,7Z,10Z,13Z,16Z,19Z))
   1,2-Diacyl-sn-glycerol(16:1(9Z)/20:5(5Z,8Z,11Z,14Z,17Z)) + Phosphatidylethanolamine(18:2(9Z,12Z)/22:6(4Z,7Z,10Z,13Z,16Z,19Z)) => 1-18:2(9Z,12Z)-2-lysophosphatidylethanolamine + Triacylglycerol (16:1(9Z)/20:5(5Z,8Z,11Z,14Z,17Z)/22:6(4Z,7Z,10Z,13Z,16Z,19Z))  (cytosol)
   Genes: CylT024712-RA or CylT028751-RA
   Note: Reaction included by getModelFromHomology

689. Phospholipid: diacylglycerol acyltransferase (16:1(9Z)/20:5(5Z,8Z,11Z,14Z,17Z)/18:2(9Z,12Z))
   1,2-Diacyl-sn-glycerol(16:1(9Z)/20:5(5Z,8Z,11Z,14Z,17Z)) + Phosphatidylcholine(14:0/18:2(9Z,12Z)) => 1-14:0-2-lysophosphatidylcholine + Triacylglycerol (16:1(9Z)/20:5(5Z,8Z,11Z,14Z,17Z)/18:2(9Z,12Z))  (cytosol)
   Genes: CylT024712-RA or CylT028751-RA
   Note: Reaction included by getModelFromHomology

690. Phospholipid: diacylglycerol acyltransferase (16:1(9Z)/20:5(5Z,8Z,11Z,14Z,17Z)/18:2(9Z,12Z))
   1,2-Diacyl-sn-glycerol(16:1(9Z)/20:5(5Z,8Z,11Z,14Z,17Z)) + Phosphatidylcholine(16:0/18:2(9Z,12Z)) => 1-16:0-2-lysophosphatidylcholine + Triacylglycerol (16:1(9Z)/20:5(5Z,8Z,11Z,14Z,17Z)/18:2(9Z,12Z))  (cytosol)
   Genes: CylT024712-RA or CylT028751-RA
   Note: Reaction included by getModelFromHomology

691. Phospholipid: diacylglycerol acyltransferase (16:1(9Z)/20:5(5Z,8Z,11Z,14Z,17Z)/18:2(9Z,12Z))
   1,2-Diacyl-sn-glycerol(16:1(9Z)/20:5(5Z,8Z,11Z,14Z,17Z)) + Phosphatidylcholine(16:1(9Z)/18:2(9Z,12Z)) => 1-16:1(9Z)-2-lysophosphatidylcholine + Triacylglycerol (16:1(9Z)/20:5(5Z,8Z,11Z,14Z,17Z)/18:2(9Z,12Z))  (cytosol)
   Genes: CylT024712-RA or CylT028751-RA
   Note: Reaction included by getModelFromHomology

692. Phospholipid: diacylglycerol acyltransferase (16:1(9Z)/20:5(5Z,8Z,11Z,14Z,17Z)/18:2(9Z,12Z))
   1,2-Diacyl-sn-glycerol(16:1(9Z)/20:5(5Z,8Z,11Z,14Z,17Z)) + Phosphatidylcholine(18:0/18:2(9Z,12Z)) => 1-18:0-2-lysophosphatidylcholine + Triacylglycerol (16:1(9Z)/20:5(5Z,8Z,11Z,14Z,17Z)/18:2(9Z,12Z))  (cytosol)
   Genes: CylT024712-RA or CylT028751-RA
   Note: Reaction included by getModelFromHomology

693. Phospholipid: diacylglycerol acyltransferase (16:1(9Z)/20:5(5Z,8Z,11Z,14Z,17Z)/18:2(9Z,12Z))
   1,2-Diacyl-sn-glycerol(16:1(9Z)/20:5(5Z,8Z,11Z,14Z,17Z)) + Phosphatidylcholine(18:2(9Z,12Z)/18:2(9Z,12Z)) => 1-18:2(9Z,12Z)-2-lysophosphatidylcholine + Triacylglycerol (16:1(9Z)/20:5(5Z,8Z,11Z,14Z,17Z)/18:2(9Z,12Z))  (cytosol)
   Genes: CylT024712-RA or CylT028751-RA
   Note: Reaction included by getModelFromHomology

694. Phospholipid: diacylglycerol acyltransferase (16:1(9Z)/20:5(5Z,8Z,11Z,14Z,17Z)/18:2(9Z,12Z))
   1,2-Diacyl-sn-glycerol(16:1(9Z)/20:5(5Z,8Z,11Z,14Z,17Z)) + Phosphatidylcholine(18:1(9Z)/18:2(9Z,12Z)) => 1-18:1(9Z)-2-lysophosphatidylcholine + Triacylglycerol (16:1(9Z)/20:5(5Z,8Z,11Z,14Z,17Z)/18:2(9Z,12Z))  (cytosol)
   Genes: CylT024712-RA or CylT028751-RA
   Note: Reaction included by getModelFromHomology

695. Phospholipid: diacylglycerol acyltransferase (16:1(9Z)/20:5(5Z,8Z,11Z,14Z,17Z)/18:2(9Z,12Z))
   1,2-Diacyl-sn-glycerol(16:1(9Z)/20:5(5Z,8Z,11Z,14Z,17Z)) + Phosphatidylcholine(20:5(5Z,8Z,11Z,14Z,17Z)/18:2(9Z,12Z)) => 1-20:5(5Z,8Z,11Z,14Z,17Z)-2-lysophosphatidylcholine + Triacylglycerol (16:1(9Z)/20:5(5Z,8Z,11Z,14Z,17Z)/18:2(9Z,12Z))  (cytosol)
   Genes: CylT024712-RA or CylT028751-RA
   Note: Reaction included by getModelFromHomology

696. Phospholipid: diacylglycerol acyltransferase (16:1(9Z)/20:5(5Z,8Z,11Z,14Z,17Z)/18:2(9Z,12Z))
   1,2-Diacyl-sn-glycerol(16:1(9Z)/20:5(5Z,8Z,11Z,14Z,17Z)) + Phosphatidylcholine(22:6(4Z,7Z,10Z,13Z,16Z,19Z)/18:2(9Z,12Z)) => 1-22:6(4Z,7Z,10Z,13Z,16Z,19Z)-2-lysophosphatidylcholine + Triacylglycerol (16:1(9Z)/20:5(5Z,8Z,11Z,14Z,17Z)/18:2(9Z,12Z))  (cytosol)
   Genes: CylT024712-RA or CylT028751-RA
   Note: Reaction included by getModelFromHomology

697. Phospholipid: diacylglycerol acyltransferase (16:1(9Z)/20:5(5Z,8Z,11Z,14Z,17Z)/18:2(9Z,12Z))
   1,2-Diacyl-sn-glycerol(16:1(9Z)/20:5(5Z,8Z,11Z,14Z,17Z)) + Phosphatidylethanolamine(14:0/18:2(9Z,12Z)) => 1-Acyl-sn-glycero-3-phosphoethanolamine (n-C14:0) + Triacylglycerol (16:1(9Z)/20:5(5Z,8Z,11Z,14Z,17Z)/18:2(9Z,12Z))  (cytosol)
   Genes: CylT024712-RA or CylT028751-RA
   Note: Reaction included by getModelFromHomology

698. Phospholipid: diacylglycerol acyltransferase (16:1(9Z)/20:5(5Z,8Z,11Z,14Z,17Z)/18:2(9Z,12Z))
   1,2-Diacyl-sn-glycerol(16:1(9Z)/20:5(5Z,8Z,11Z,14Z,17Z)) + Phosphatidylethanolamine(16:0/18:2(9Z,12Z)) => 1-Acyl-sn-glycero-3-phosphoethanolamine (n-C16:0) + Triacylglycerol (16:1(9Z)/20:5(5Z,8Z,11Z,14Z,17Z)/18:2(9Z,12Z))  (cytosol)
   Genes: CylT024712-RA or CylT028751-RA
   Note: Reaction included by getModelFromHomology

699. Phospholipid: diacylglycerol acyltransferase (16:1(9Z)/20:5(5Z,8Z,11Z,14Z,17Z)/18:2(9Z,12Z))
   1,2-Diacyl-sn-glycerol(16:1(9Z)/20:5(5Z,8Z,11Z,14Z,17Z)) + Phosphatidylethanolamine(16:1(9Z)/18:2(9Z,12Z)) => 1-Acyl-sn-glycero-3-phosphoethanolamine (n-C16:1) + Triacylglycerol (16:1(9Z)/20:5(5Z,8Z,11Z,14Z,17Z)/18:2(9Z,12Z))  (cytosol)
   Genes: CylT024712-RA or CylT028751-RA
   Note: Reaction included by getModelFromHomology

700. Phospholipid: diacylglycerol acyltransferase (16:1(9Z)/20:5(5Z,8Z,11Z,14Z,17Z)/18:2(9Z,12Z))
   1,2-Diacyl-sn-glycerol(16:1(9Z)/20:5(5Z,8Z,11Z,14Z,17Z)) + Phosphatidylethanolamine(18:0/18:2(9Z,12Z)) => 1-Acyl-sn-glycero-3-phosphoethanolamine (n-C18:0) + Triacylglycerol (16:1(9Z)/20:5(5Z,8Z,11Z,14Z,17Z)/18:2(9Z,12Z))  (cytosol)
   Genes: CylT024712-RA or CylT028751-RA
   Note: Reaction included by getModelFromHomology

701. Phospholipid: diacylglycerol acyltransferase (16:1(9Z)/20:5(5Z,8Z,11Z,14Z,17Z)/18:2(9Z,12Z))
   1,2-Diacyl-sn-glycerol(16:1(9Z)/20:5(5Z,8Z,11Z,14Z,17Z)) + Phosphatidylethanolamine(18:2(9Z,12Z)/18:2(9Z,12Z)) => 1-18:2(9Z,12Z)-2-lysophosphatidylethanolamine + Triacylglycerol (16:1(9Z)/20:5(5Z,8Z,11Z,14Z,17Z)/18:2(9Z,12Z))  (cytosol)
   Genes: CylT024712-RA or CylT028751-RA
   Note: Reaction included by getModelFromHomology

702. Phospholipid: diacylglycerol acyltransferase (16:1(9Z)/20:5(5Z,8Z,11Z,14Z,17Z)/18:2(9Z,12Z))
   1,2-Diacyl-sn-glycerol(16:1(9Z)/20:5(5Z,8Z,11Z,14Z,17Z)) + Phosphatidylethanolamine(18:1(9Z)/18:2(9Z,12Z)) => 1-Acyl-sn-glycero-3-phosphoethanolamine (n-C18:1) + Triacylglycerol (16:1(9Z)/20:5(5Z,8Z,11Z,14Z,17Z)/18:2(9Z,12Z))  (cytosol)
   Genes: CylT024712-RA or CylT028751-RA
   Note: Reaction included by getModelFromHomology

703. Phospholipid: diacylglycerol acyltransferase (16:1(9Z)/20:5(5Z,8Z,11Z,14Z,17Z)/18:2(9Z,12Z))
   1,2-Diacyl-sn-glycerol(16:1(9Z)/20:5(5Z,8Z,11Z,14Z,17Z)) + Phosphatidylethanolamine(20:5(5Z,8Z,11Z,14Z,17Z)/18:2(9Z,12Z)) => 1-20:5(5Z,8Z,11Z,14Z,17Z)-2-lysophosphatidylethanolamine + Triacylglycerol (16:1(9Z)/20:5(5Z,8Z,11Z,14Z,17Z)/18:2(9Z,12Z))  (cytosol)
   Genes: CylT024712-RA or CylT028751-RA
   Note: Reaction included by getModelFromHomology

704. Phospholipid: diacylglycerol acyltransferase (16:1(9Z)/20:5(5Z,8Z,11Z,14Z,17Z)/18:2(9Z,12Z))
   1,2-Diacyl-sn-glycerol(16:1(9Z)/20:5(5Z,8Z,11Z,14Z,17Z)) + Phosphatidylethanolamine(22:6(4Z,7Z,10Z,13Z,16Z,19Z)/18:2(9Z,12Z)) => 1-22:6(4Z,7Z,10Z,13Z,16Z,19Z)-2-lysophosphatidylethanolamine + Triacylglycerol (16:1(9Z)/20:5(5Z,8Z,11Z,14Z,17Z)/18:2(9Z,12Z))  (cytosol)
   Genes: CylT024712-RA or CylT028751-RA
   Note: Reaction included by getModelFromHomology

705. Phospholipid: diacylglycerol acyltransferase (16:1(9Z)/20:5(5Z,8Z,11Z,14Z,17Z)/18:1(9Z))
   1,2-Diacyl-sn-glycerol(16:1(9Z)/20:5(5Z,8Z,11Z,14Z,17Z)) + Phosphatidylcholine(14:0/18:1(9Z)) => 1-14:0-2-lysophosphatidylcholine + Triacylglycerol (16:1(9Z)/20:5(5Z,8Z,11Z,14Z,17Z)/18:1(9Z))  (cytosol)
   Genes: CylT024712-RA or CylT028751-RA
   Note: Reaction included by getModelFromHomology

706. Phospholipid: diacylglycerol acyltransferase (16:1(9Z)/20:5(5Z,8Z,11Z,14Z,17Z)/18:1(9Z))
   1,2-Diacyl-sn-glycerol(16:1(9Z)/20:5(5Z,8Z,11Z,14Z,17Z)) + Phosphatidylcholine(16:0/18:1(9Z)) => 1-16:0-2-lysophosphatidylcholine + Triacylglycerol (16:1(9Z)/20:5(5Z,8Z,11Z,14Z,17Z)/18:1(9Z))  (cytosol)
   Genes: CylT024712-RA or CylT028751-RA
   Note: Reaction included by getModelFromHomology

707. Phospholipid: diacylglycerol acyltransferase (16:1(9Z)/20:5(5Z,8Z,11Z,14Z,17Z)/18:1(9Z))
   1,2-Diacyl-sn-glycerol(16:1(9Z)/20:5(5Z,8Z,11Z,14Z,17Z)) + Phosphatidylcholine(16:1(9Z)/18:1(9Z)) => 1-16:1(9Z)-2-lysophosphatidylcholine + Triacylglycerol (16:1(9Z)/20:5(5Z,8Z,11Z,14Z,17Z)/18:1(9Z))  (cytosol)
   Genes: CylT024712-RA or CylT028751-RA
   Note: Reaction included by getModelFromHomology

708. Phospholipid: diacylglycerol acyltransferase (16:1(9Z)/20:5(5Z,8Z,11Z,14Z,17Z)/18:1(9Z))
   1,2-Diacyl-sn-glycerol(16:1(9Z)/20:5(5Z,8Z,11Z,14Z,17Z)) + Phosphatidylcholine(18:0/18:1(9Z)) => 1-18:0-2-lysophosphatidylcholine + Triacylglycerol (16:1(9Z)/20:5(5Z,8Z,11Z,14Z,17Z)/18:1(9Z))  (cytosol)
   Genes: CylT024712-RA or CylT028751-RA
   Note: Reaction included by getModelFromHomology

709. Phospholipid: diacylglycerol acyltransferase (16:1(9Z)/20:5(5Z,8Z,11Z,14Z,17Z)/18:1(9Z))
   1,2-Diacyl-sn-glycerol(16:1(9Z)/20:5(5Z,8Z,11Z,14Z,17Z)) + Phosphatidylcholine(18:1(9Z)/18:1(9Z)) => 1-18:1(9Z)-2-lysophosphatidylcholine + Triacylglycerol (16:1(9Z)/20:5(5Z,8Z,11Z,14Z,17Z)/18:1(9Z))  (cytosol)
   Genes: CylT024712-RA or CylT028751-RA
   Note: Reaction included by getModelFromHomology

710. Phospholipid: diacylglycerol acyltransferase (16:1(9Z)/20:5(5Z,8Z,11Z,14Z,17Z)/18:1(9Z))
   1,2-Diacyl-sn-glycerol(16:1(9Z)/20:5(5Z,8Z,11Z,14Z,17Z)) + Phosphatidylcholine(20:5(5Z,8Z,11Z,14Z,17Z)/18:1(9Z)) => 1-20:5(5Z,8Z,11Z,14Z,17Z)-2-lysophosphatidylcholine + Triacylglycerol (16:1(9Z)/20:5(5Z,8Z,11Z,14Z,17Z)/18:1(9Z))  (cytosol)
   Genes: CylT024712-RA or CylT028751-RA
   Note: Reaction included by getModelFromHomology

711. Phospholipid: diacylglycerol acyltransferase (16:1(9Z)/20:5(5Z,8Z,11Z,14Z,17Z)/18:1(9Z))
   1,2-Diacyl-sn-glycerol(16:1(9Z)/20:5(5Z,8Z,11Z,14Z,17Z)) + Phosphatidylcholine(22:6(4Z,7Z,10Z,13Z,16Z,19Z)/18:1(9Z)) => 1-22:6(4Z,7Z,10Z,13Z,16Z,19Z)-2-lysophosphatidylcholine + Triacylglycerol (16:1(9Z)/20:5(5Z,8Z,11Z,14Z,17Z)/18:1(9Z))  (cytosol)
   Genes: CylT024712-RA or CylT028751-RA
   Note: Reaction included by getModelFromHomology

712. Phospholipid: diacylglycerol acyltransferase (16:1(9Z)/20:5(5Z,8Z,11Z,14Z,17Z)/18:1(9Z))
   1,2-Diacyl-sn-glycerol(16:1(9Z)/20:5(5Z,8Z,11Z,14Z,17Z)) + Phosphatidylcholine(18:2(9Z,12Z)/18:1(9Z)) => 1-18:2(9Z,12Z)-2-lysophosphatidylcholine + Triacylglycerol (16:1(9Z)/20:5(5Z,8Z,11Z,14Z,17Z)/18:1(9Z))  (cytosol)
   Genes: CylT024712-RA or CylT028751-RA
   Note: Reaction included by getModelFromHomology

713. Phospholipid: diacylglycerol acyltransferase (16:1(9Z)/20:5(5Z,8Z,11Z,14Z,17Z)/18:1(9Z))
   1,2-Diacyl-sn-glycerol(16:1(9Z)/20:5(5Z,8Z,11Z,14Z,17Z)) + Phosphatidylethanolamine(14:0/18:1(9Z)) => 1-Acyl-sn-glycero-3-phosphoethanolamine (n-C14:0) + Triacylglycerol (16:1(9Z)/20:5(5Z,8Z,11Z,14Z,17Z)/18:1(9Z))  (cytosol)
   Genes: CylT024712-RA or CylT028751-RA
   Note: Reaction included by getModelFromHomology

714. Phospholipid: diacylglycerol acyltransferase (16:1(9Z)/20:5(5Z,8Z,11Z,14Z,17Z)/18:1(9Z))
   1,2-Diacyl-sn-glycerol(16:1(9Z)/20:5(5Z,8Z,11Z,14Z,17Z)) + Phosphatidylethanolamine(16:0/18:1(9Z)) => 1-Acyl-sn-glycero-3-phosphoethanolamine (n-C16:0) + Triacylglycerol (16:1(9Z)/20:5(5Z,8Z,11Z,14Z,17Z)/18:1(9Z))  (cytosol)
   Genes: CylT024712-RA or CylT028751-RA
   Note: Reaction included by getModelFromHomology

715. Phospholipid: diacylglycerol acyltransferase (16:1(9Z)/20:5(5Z,8Z,11Z,14Z,17Z)/18:1(9Z))
   1,2-Diacyl-sn-glycerol(16:1(9Z)/20:5(5Z,8Z,11Z,14Z,17Z)) + Phosphatidylethanolamine(16:1(9Z)/18:1(9Z)) => 1-Acyl-sn-glycero-3-phosphoethanolamine (n-C16:1) + Triacylglycerol (16:1(9Z)/20:5(5Z,8Z,11Z,14Z,17Z)/18:1(9Z))  (cytosol)
   Genes: CylT024712-RA or CylT028751-RA
   Note: Reaction included by getModelFromHomology